One subsystem of AGORA2 Escherichia coli HM27, a genome-scale metabolic model of Escherichia coli HM27, version 2.01: 31 reactions and 40 genes.

reaction | equation | compartment | EC | gene rule | PMID
(R)-2,3-Dihydroxy-3-methylpentanoate:NADP+ oxidoreductase | (R)-2,3-Dihydroxy-3-methylpentanoate + NADP+ ⇌ (R)-3-Hydroxy-3-methyl-2-oxopentanoate + H+ + NADPH | cytosol | 1.1.1.86 | (HM27_RS05165 or WP_019841281.1) or (WP_019841281.1 or HM27_RS05165) | -
(S)-2-Aceto-2-hydroxybutanoate isomerase | (S)-2-Aceto-2-hydroxybutanoate ⇌ (R)-3-Hydroxy-3-methyl-2-oxopentanoate | cytosol | 1.1.1.86, 5.4.99.3 | (WP_019841281.1 or HM27_RS05165) or (WP_019841281.1 or HM27_RS05165) | -
acyl-CoA dehydrogenase (Isobutiryl-CoA) | 2 isobutyryl-CoA(4-) + O2 → 2 2-Methylprop-2-enoyl-CoA + 2 H2O | cytosol | 1.3.8.1 | HM27_RS08700 | -
L-2-aminohexanedioate:L-cysteine:L-valine ligase (AMP-forming, valine-inverting) | L-2-aminoadipate(1-) + 3 ATP + L-cysteine + H2O + L-valine ⇌ 3 AMP + delta(L-2-Aminoadipyl)-L-cysteinyl-D-valine + 3 H+ + 3 Diphosphate | cytosol | - | WP_000593256.1 | -
(2S)-alpha-Leucine 2,3-aminomutase | L-leucine ⇌ (3R)-beta-Leucine | cytosol | - | HM27_RS19725 or WP_001298341.1 | -
dihydroxy-acid dehydratase (2,3-dihydroxy-3-methylbutanoate) | (R)-2,3-Dihydroxy-3-methylbutanoate → 3-methyl-2-oxobutanoate + H2O | cytosol | 4.2.1.9 | HM27_RS05180 or WP_001127368.1 | -
3-methyl-2-oxobutanoate synthase | 3-Carboxy-3-hydroxy-4-methylpentanoate + CoA + H+ ⇌ 3-methyl-2-oxobutanoate + Acetyl-CoA + H2O | cytosol | 2.3.3.13, 4.1.3.12 | WP_000082831.1 or HM27_RS03030 | -
Valine Transaminase | 2-Oxoglutarate + L-valine ⇌ 3-methyl-2-oxobutanoate + L-glutamate | cytosol | 2.6.1.42, 2.6.1.6 | HM27_RS05185 | -
Valine-pyruvate aminotransferase, reversible | Pyruvate + L-valine ⇌ 3-methyl-2-oxobutanoate + L-alanine | cytosol | 2.6.1.66 | HM27_RS00790 | -
Isoleucine Transaminase | 2-Oxoglutarate + L-isoleucine ⇌ 3-methyl-2-oxopentanoate + L-glutamate | cytosol | 2.6.1.42 | HM27_RS05185 | -
2-oxoisovalerate dehydrogenase (acylating; 3-methyl-2-oxopentanoate) | 3-methyl-2-oxopentanoate + CoA + NAD+ → 2-methylbutanoyl-CoA(4-) + CO2 + NADH | cytosol | 1.2.1.25 | - | -
(S)-2-methylbutanoyl-CoA:oxygen 2,3-oxidoreductase | 2 2-methylbutanoyl-CoA(4-) + O2 → 2 2-methylcrotonoyl-CoA(4-) + 2 H2O | cytosol | 1.3.8.1 | HM27_RS08700 | -
Leucine Transaminase | 2-Oxoglutarate + L-leucine ⇌ 4-methyl-2-oxopentanoate + L-glutamate | cytosol | 2.6.1.42, 2.6.1.6, 2.6.1.67 | HM27_RS05185 | -
2-oxoisovalerate dehydrogenase (acylating; 4-methyl-2-oxopentaoate) | 4-methyl-2-oxopentanoate + CoA + NAD+ ⇌ CO2 + Isovaleryl-CoA + NADH | cytosol | 1.2.1.25 | - | -
Dihydroxy-acid dehydratase (2,3-dihydroxy-3-methylpentanoate) | (R)-2,3-Dihydroxy-3-methylpentanoate → 3-methyl-2-oxopentanoate + H2O | cytosol | 4.2.1.9 | WP_001127368.1 or HM27_RS05180 | -
3 hydroxyisobutyrate dehydrogenase | 3-hydroxy-2-methylpropanoate + NAD+ → 2-methyl-3-oxopropanoate + H+ + NADH | cytosol | 1.1.1.31 | HM27_RS12560 or HM27_RS04440 | -
(2R,3S)-3-methylmalate:NAD+ oxidoreductase | D-erythro-3-Methylmalate + NAD+ → 2-Oxobutanoate + CO2 + NADH | cytosol | - | HM27_RS03025 or WP_000042362.1 | -
(S)-2-Aceto-2-hydroxybutanoate pyruvate-lyase (carboxylating) | 2-Oxobutanoate + Hydroxy ethyl Thiamin diphosphate ⇌ (S)-2-Aceto-2-hydroxybutanoate + Thiamine diphosphate | cytosol | 2.2.1.6 | ((HM27_RS05195 or HM27_RS02005 or HM27_RS18100) and (HM27_RS14375 or HM27_RS05190 or HM27_RS26825 or WP_001252744.1 or HM27_RS02000 or HM27_RS18105)) or (WP_000168473.1 or WP_000751609.1 or WP_001315617.1) | -
pyruvatethiamin diphosphate acetaldehydetransferase | H+ + Pyruvate + Thiamine diphosphate → CO2 + Hydroxy ethyl Thiamin diphosphate | cytosol | 2.2.1.6 | ((HM27_RS18100 or HM27_RS02005 or HM27_RS05195) and (HM27_RS18105 or HM27_RS02000 or HM27_RS26825 or WP_001252744.1 or HM27_RS14375 or HM27_RS05190)) or (WP_000003820.1 or HM27_RS18310) or (WP_000168473.1 or WP_000751609.1 or WP_001315617.1) | -
2-Acetolactate pyruvate-lyase (carboxylating) | (S)-2-Acetolactate + Thiamine diphosphate ⇌ Hydroxy ethyl Thiamin diphosphate + Pyruvate | cytosol | 2.2.1.6 | ((HM27_RS18100 or HM27_RS02005 or HM27_RS05195) and (HM27_RS26825 or WP_001252744.1 or HM27_RS05190 or HM27_RS14375 or HM27_RS18105 or HM27_RS02000)) or (WP_000168473.1 or WP_000751609.1 or WP_001315617.1) | -
acetolactate synthase | H+ + 2 Pyruvate → (S)-2-Acetolactate + CO2 | cytosol | 2.2.1.6 | WP_000751609.1 or WP_000168473.1 or WP_001315617.1 | -
(S)-2-Acetolactate isomerase | (S)-2-Acetolactate ⇌ 2-Oxo-3-hydroxyisovalerate | cytosol | 5.4.99.3, 1.1.1.86 | HM27_RS05165 or WP_019841281.1 | -
ketol-acid reductoisomerase (2,3-dihydroxy-3-methylbutanoate) | (R)-2,3-Dihydroxy-3-methylbutanoate + NADP+ ⇌ 2-Oxo-3-hydroxyisovalerate + H+ + NADPH | cytosol | 1.1.1.86 | (WP_019841281.1 or HM27_RS05165) or (WP_019841281.1 or HM27_RS05165) | -
ketol-acid reductoisomerase (2,3-dihydroxy-3-methylbutanoate) | (R)-2,3-Dihydroxy-3-methylbutanoate + NADP+ ⇌ (S)-2-Acetolactate + H+ + NADPH | cytosol | 1.1.1.86 | (WP_019841281.1 or HM27_RS05165) or (WP_019841281.1 or HM27_RS05165) | -
Lipoamide synthase | S-Acetyldihydrolipoamide + Thiamine diphosphate → Hydroxy ethyl Thiamin diphosphate + lipoamide | cytosol | 1.2.4.1 | WP_000003820.1 or HM27_RS18310 | -
3-isopropylmalate dehydrogenase (EC 1.1.1.85) | 3-Carboxy-2-hydroxy-4-methylpentanoate + NAD+ ⇌ 3-Carboxy-4-methyl-2-oxopentanoate + H+ + NADH | cytosol | 1.1.1.85 | (HM27_RS03025 or WP_000042362.1) or (WP_000042362.1 or HM27_RS03025) | -
2-Oxo-4-methyl-3-carboxypentanoate decarboxylation | 3-Carboxy-4-methyl-2-oxopentanoate + H+ → 4-methyl-2-oxopentanoate + CO2 | cytosol | 1.1.1.85 | HM27_RS03025 or WP_000042362.1 | -
3-isopropylmalate dehydratase | 3-Carboxy-2-hydroxy-4-methylpentanoate ⇌ 2-Isopropylmaleate + H2O | cytosol | 4.2.1.33 | (WP_000818231.1 or HM27_RS03015) or (HM27_RS03020 or WP_019841270.1) or ((WP_019841270.1 or HM27_RS03020) and (HM27_RS03015 or WP_000818231.1)) | -
2-isopropylmalate hydratase | 2-Isopropylmaleate + H2O ⇌ 3-Carboxy-3-hydroxy-4-methylpentanoate | cytosol | 4.2.1.33 | (HM27_RS03015 or WP_000818231.1) or (WP_019841270.1 or HM27_RS03020) or ((WP_000818231.1 or HM27_RS03015) and (WP_019841270.1 or HM27_RS03020)) | -
2-Methylacetyl-CoA thiolase | 2-methylacetoacetyl-CoA(4-) + CoA → Acetyl-CoA + Propanoyl-CoA | cytosol | 2.3.1.16 | WP_000438711.1 or HM27_RS12555 or WP_000531976.1 or HM27_RS04435 | -
(2R,3S)-2-methylmalyl-CoA hydro-lyase (2-methylfumaryl-CoA-forming) | L-erythro-3-Methylmalyl-CoA ⇌ H2O + H+ + Mesaconyl-CoA | cytosol | - | WP_001059068.1 or HM27_RS04440 or WP_001468300.1 or HM27_RS12560 | -

Genes: HM27_RS05165, WP_019841281.1, WP_000082831.1, HM27_RS03030, HM27_RS05195, HM27_RS02005, HM27_RS18100, HM27_RS14375, HM27_RS05190, HM27_RS26825, WP_001252744.1, HM27_RS02000, HM27_RS18105, WP_000168473.1, WP_000751609.1, WP_001315617.1, WP_000003820.1, HM27_RS18310, HM27_RS08700, WP_000593256.1, HM27_RS19725, WP_001298341.1, HM27_RS05180, WP_001127368.1, HM27_RS12560, HM27_RS04440, HM27_RS05185, HM27_RS03025, WP_000042362.1, WP_000818231.1, HM27_RS03015, HM27_RS03020, WP_019841270.1, WP_000438711.1, HM27_RS12555, WP_000531976.1, HM27_RS04435, WP_001059068.1, WP_001468300.1, HM27_RS00790

Subsystem: Valine, leucine, and isoleucine metabolism